A KEGG organism pathway
Organism: Amycolatopsis sp. BJA-103 (Prokaryotes > Bacteria > Actinomycetota > Amycolatopsis)
Derived from the reference map by orthology, which does not show that the pathway is active here.

[Reaction sequence 1 (genes listed for only part of it)]
Step 1: Phosphoenolpyruvate + D-Erythrose 4-phosphate => 2-Dehydro-3-deoxy-D-arabino-heptonate 7-phosphate. Phosphoenolpyruvate + D-Erythrose 4-phosphate + H2O <=> 2-Dehydro-3-deoxy-D-arabino-heptonate 7-phosphate + Orthophosphate (R01826, EC 2.5.1.54). Catalysed by 3-deoxy-7-phosphoheptulonate synthase: BKN51_04720, BKN51_08475, BKN51_14760, BKN51_21565, BKN51_40530, BKN51_41575; 3-deoxy-7-phosphoheptulonate synthase: BKN51_28920.
Step 2: 2-Dehydro-3-deoxy-D-arabino-heptonate 7-phosphate => 3-Dehydroquinate. 2-Dehydro-3-deoxy-D-arabino-heptonate 7-phosphate <=> 3-Dehydroquinate + Orthophosphate (R03083, EC 4.2.3.4). Catalysed by 3-dehydroquinate synthase: BKN51_06270.
Step 3: 3-Dehydroquinate <=> 3-Dehydroshikimate. 3-Dehydroquinate <=> 3-Dehydroshikimate + H2O (R03084, EC 4.2.1.10). Catalysed by 3-dehydroquinate dehydratase II: BKN51_06275.
Step 4: 3-Dehydroshikimate <=> Shikimate. Reaction R02413. No gene is listed for this step.
Step 5: Shikimate => Shikimate 3-phosphate. ATP + Shikimate <=> ADP + Shikimate 3-phosphate (R02412, EC 2.7.1.71). Catalysed by shikimate kinase: BKN51_06260.
Step 6: Shikimate 3-phosphate <=> 5-O-(1-Carboxyvinyl)-3-phosphoshikimate. Phosphoenolpyruvate + Shikimate 3-phosphate <=> Orthophosphate + 5-O-(1-Carboxyvinyl)-3-phosphoshikimate (R03460, EC 2.5.1.19). Catalysed by 3-phosphoshikimate 1-carboxyvinyltransferase: BKN51_17600, BKN51_26230.
Step 7: 5-O-(1-Carboxyvinyl)-3-phosphoshikimate => Chorismate. 5-O-(1-Carboxyvinyl)-3-phosphoshikimate <=> Chorismate + Orthophosphate (R01714, EC 4.2.3.5). Catalysed by chorismate synthase: BKN51_06255.

[Reaction sequence 2]
Step 1: Chorismate => Anthranilate. Chorismate + Ammonia <=> Anthranilate + Pyruvate + H2O (R00985, EC 4.1.3.27). Catalysed by anthranilate synthase component I: BKN51_21640. Alternatively: Chorismate + L-Glutamine <=> Anthranilate + Pyruvate + L-Glutamate (R00986, EC 4.1.3.27). Catalysed by anthranilate synthase component I: BKN51_21640.
Step 2: Anthranilate <=> N-(5-Phospho-D-ribosyl)anthranilate. N-(5-Phospho-D-ribosyl)anthranilate + Diphosphate <=> Anthranilate + 5-Phospho-alpha-D-ribose 1-diphosphate (R01073, EC 2.4.2.18). Catalysed by anthranilate phosphoribosyltransferase: BKN51_22135.
Step 3: N-(5-Phospho-D-ribosyl)anthranilate <=> 1-(2-Carboxyphenylamino)-1-deoxy-D-ribulose 5-phosphate (R03509, EC 5.3.1.24). Catalysed by phosphoribosyl isomerase A: BKN51_21750.
Step 4: 1-(2-Carboxyphenylamino)-1-deoxy-D-ribulose 5-phosphate <=> Indoleglycerol phosphate. 1-(2-Carboxyphenylamino)-1-deoxy-D-ribulose 5-phosphate <=> Indoleglycerol phosphate + CO2 + H2O (R03508, EC 4.1.1.48). Catalysed by indole-3-glycerol phosphate synthase: BKN51_21630.
Step 5: Indoleglycerol phosphate <=> L-Tryptophan. L-Serine + Indoleglycerol phosphate <=> L-Tryptophan + D-Glyceraldehyde 3-phosphate + H2O (R02722, EC 4.2.1.20). Catalysed by tryptophan synthase alpha chain: BKN51_21620; tryptophan synthase beta chain: BKN51_21625; tryptophan synthase beta chain: BKN51_00865.

[Reaction sequence 3]
Step 1: Chorismate <=> Prephenate (R01715, EC 5.4.99.5). Catalysed by chorismate mutase: BKN51_38065, BKN51_39900.
Step 2: Prephenate => Phenylpyruvate. Prephenate <=> Phenylpyruvate + H2O + CO2 (R01373, EC 4.2.1.51, 4.2.1.91). Catalysed by cyclohexadienyl dehydratase: BKN51_30055; prephenate dehydratase: BKN51_34950.
Step 3: Phenylpyruvate <=> L-Phenylalanine. L-Phenylalanine + 2-Oxoglutarate <=> Phenylpyruvate + L-Glutamate (R00694, EC 2.6.1.1, 2.6.1.9). Catalysed by aspartate aminotransferase: BKN51_20730, BKN51_37280; histidinol-phosphate aminotransferase: BKN51_00630, BKN51_21820, BKN51_35535.

[Reaction sequence 4]
Step 1: Chorismate <=> Prephenate. Reaction R01715 (BKN51_38065, BKN51_39900), as in step 1 of reaction sequence 3.
Step 2: Prephenate <=> 3-(4-Hydroxyphenyl)pyruvate. Prephenate + NAD+ <=> 3-(4-Hydroxyphenyl)pyruvate + CO2 + NADH + H+ (R01728, EC 1.3.1.12). Catalysed by prephenate dehydrogenase: BKN51_35795, BKN51_41410.
Step 3: 3-(4-Hydroxyphenyl)pyruvate <=> L-Tyrosine. L-Tyrosine + 2-Oxoglutarate <=> 3-(4-Hydroxyphenyl)pyruvate + L-Glutamate (R00734, EC 2.6.1.1, 2.6.1.9). Catalysed by aspartate aminotransferase: BKN51_20730, BKN51_37280; histidinol-phosphate aminotransferase: BKN51_00630, BKN51_21820, BKN51_35535.

[Further reactions]
  L-Arogenate => L-Phenylalanine. L-Arogenate <=> L-Phenylalanine + H2O + CO2 (R00691, EC 4.2.1.51, 4.2.1.91). Catalysed by cyclohexadienyl dehydratase: BKN51_30055; prephenate dehydratase: BKN51_34950.
  3-Dehydroshikimate => 3,4-Dihydroxybenzoate. 3-Dehydroshikimate <=> 3,4-Dihydroxybenzoate + H2O (R01627, EC 4.2.1.118). Catalysed by 3-dehydroshikimate dehydratase: BKN51_14905.
  Shikimate <=> 3-Dehydroshikimate. Shikimate + NAD+ <=> 3-Dehydroshikimate + NADH + H+ (R06847, EC 1.1.1.24). Catalysed by quinate/shikimate dehydrogenase (NAD+): BKN51_14910.
  Chorismate => 3-Hydroxybenzoate. Chorismate <=> 3-Hydroxybenzoate + Pyruvate (R10597, EC 4.1.3.45). Catalysed by chorismate lyase / 3-hydroxybenzoate synthase: BKN51_40545.
  Indoleglycerol phosphate <=> Indole. Indoleglycerol phosphate <=> Indole + D-Glyceraldehyde 3-phosphate (R02340, EC 4.2.1.20). Catalysed by tryptophan synthase alpha chain: BKN51_21620; tryptophan synthase beta chain: BKN51_21625; tryptophan synthase beta chain: BKN51_00865.
  Indole => L-Tryptophan. L-Serine + Indole <=> L-Tryptophan + H2O (R00674, EC 4.2.1.20). Catalysed by tryptophan synthase alpha chain: BKN51_21620; tryptophan synthase beta chain: BKN51_21625; tryptophan synthase beta chain: BKN51_00865.
  Quinate <=> 3-Dehydroquinate. Quinate + NAD+ <=> 3-Dehydroquinate + NADH + H+ (R01872, EC 1.1.1.24). Catalysed by quinate/shikimate dehydrogenase (NAD+): BKN51_14910.

[Compounds on the reference map, across all species]
Phosphoenolpyruvate; L-Tryptophan; L-Phenylalanine; L-Tyrosine; Anthranilate; 5-Phospho-alpha-D-ribose 1-diphosphate; Phenylpyruvate; 3,4-Dihydroxybenzoate; Chorismate; Prephenate; D-Erythrose 4-phosphate; Quinate; D-Fructose 1,6-bisphosphate; L-Aspartate 4-semialdehyde; Indole; Shikimate; 3-Hydroxybenzoate; L-Arogenate; 3-Dehydroquinate; D-Fructose 1-phosphate; 3-(4-Hydroxyphenyl)pyruvate; 5-O-(1-Carboxyvinyl)-3-phosphoshikimate; 1-(2-Carboxyphenylamino)-1-deoxy-D-ribulose 5-phosphate; 3-Dehydroshikimate; Shikimate 3-phosphate; Indoleglycerol phosphate; N-(5-Phospho-D-ribosyl)anthranilate; 2-Dehydro-3-deoxy-D-arabino-heptonate 7-phosphate; 6-Deoxy-5-ketofructose 1-phosphate; 2-Amino-3,7-dideoxy-D-threo-hept-6-ulosonic acid; L-Homophenylalanine; 2-Oxo-4-phenylbutyric acid; 2-Benzylmalic acid; 3-Benzylmalic acid; (4R,5R)-4,5-Dihydroxycyclohexa-1(6),2-diene-1-carboxylate

This pathway is Phenylalanine, tyrosine and tryptophan biosynthesis - Amycolatopsis sp. BJA-103.
KEGG pathway amyb00400
Class: Metabolism > Amino acid metabolism

[Related pathways]
  Glycolysis / Gluconeogenesis; Pentose phosphate pathway; Ubiquinone and other terpenoid-quinone biosynthesis; Tyrosine metabolism; Phenylalanine metabolism; Benzoate degradation; Tryptophan metabolism; Carbon fixation by Calvin cycle; Folate biosynthesis; Biosynthesis of siderophore group nonribosomal peptides; Biosynthesis of enediyne antibiotics
